One subsystem of Lactobacillus brevis strain G430 (Tjmoutinho/Lactobacillus), a genome-scale metabolic model of Levilactobacillus brevis: 106 reactions and 96 genes.
The model file names no subsystems; reactions are grouped by the subsystem or pathway that their identifiers have in BiGG, VMH, KEGG or MetaCyc, so a group may be only a fragment of its pathway.

reaction | equation | compartment | EC | gene rule | PMID
hydrogenase (ubiquinone-8: 2 protons) | 2 H+ [cytosol] + H2 [cytosol] + Ubiquinone-8 [cytosol] => 2 H+ [extracellular] + Ubiquinol-8 [cytosol] | several | 1.18.99.1 | 1580_._129_._peg_._419 | -
L-methionine R-oxide transport via ABC system | H2O [cytosol] + ATP [cytosol] + L-methionine R-oxide [extracellular] => ADP [cytosol] + Phosphate [cytosol] + H+ [cytosol] + L-methionine R-oxide [cytosol] | several | - | 1580_._129_._peg_._2066 and 1580_._129_._peg_._2068 | -
Lead (Pb+2) ABC transporter | H2O [cytosol] + ATP [cytosol] + Pb [cytosol] => ADP [cytosol] + Phosphate [cytosol] + H+ [cytosol] + Pb [extracellular] | several | - | 1580_._129_._peg_._1488 or 1580_._129_._peg_._1492 | -
glycine transport in/out via proton symport | Glycine [extracellular] + H+ [extracellular] <=> Glycine [cytosol] + H+ [cytosol] | several | 2.A.3.1.- | 1580_._129_._peg_._193 or 1580_._129_._peg_._2496 | -
oligopeptide-transporting ATPase | H2O [cytosol] + ATP [cytosol] + L-alanylglycine [extracellular] => ADP [cytosol] + Phosphate [cytosol] + H+ [cytosol] + L-alanylglycine [cytosol] | several | 3.6.3.23, 3.A.1.5.- | (1580_._129_._peg_._1963 or 1580_._129_._peg_._970) or (1580_._129_._peg_._1961 or 1580_._129_._peg_._968) or (1580_._129_._peg_._1962 or 1580_._129_._peg_._971) or (1580_._129_._peg_._1010 or 1580_._129_._peg_._1011 or 1580_._129_._peg_._1229 or 1580_._129_._peg_._1736 or 1580_._129_._peg_._1958 or 1580_._129_._peg_._1959 or 1580_._129_._peg_._2064 or 1580_._129_._peg_._2077 or 1580_._129_._peg_._2078 or 1580_._129_._peg_._30 or 1580_._129_._peg_._588 or 1580_._129_._peg_._967 or 1580_._129_._peg_._993 or 1580_._129_._peg_._997) | -
Dipeptide transport via ABC system (ala-thr) | H2O [cytosol] + ATP [cytosol] + ala-L-Thr-L [extracellular] => ADP [cytosol] + Phosphate [cytosol] + H+ [cytosol] + ala-L-Thr-L [cytosol] | several | 3.A.1.5.- | (1580_._129_._peg_._1963 or 1580_._129_._peg_._970) or (1580_._129_._peg_._1961 or 1580_._129_._peg_._968) or (1580_._129_._peg_._1962 or 1580_._129_._peg_._971) or (1580_._129_._peg_._1010 or 1580_._129_._peg_._1011 or 1580_._129_._peg_._1229 or 1580_._129_._peg_._1736 or 1580_._129_._peg_._1958 or 1580_._129_._peg_._1959 or 1580_._129_._peg_._2064 or 1580_._129_._peg_._2077 or 1580_._129_._peg_._2078 or 1580_._129_._peg_._30 or 1580_._129_._peg_._588 or 1580_._129_._peg_._967 or 1580_._129_._peg_._993 or 1580_._129_._peg_._997) | -
Dipeptide transport via ABC system (ala-glu) | H2O [cytosol] + ATP [cytosol] + ala-L-glu-L [extracellular] => ADP [cytosol] + Phosphate [cytosol] + H+ [cytosol] + ala-L-glu-L [cytosol] | several | 3.A.1.5.- | (1580_._129_._peg_._1963 or 1580_._129_._peg_._970) or (1580_._129_._peg_._1961 or 1580_._129_._peg_._968) or (1580_._129_._peg_._1962 or 1580_._129_._peg_._971) or (1580_._129_._peg_._1010 or 1580_._129_._peg_._1011 or 1580_._129_._peg_._1229 or 1580_._129_._peg_._1736 or 1580_._129_._peg_._1958 or 1580_._129_._peg_._1959 or 1580_._129_._peg_._2064 or 1580_._129_._peg_._2077 or 1580_._129_._peg_._2078 or 1580_._129_._peg_._30 or 1580_._129_._peg_._588 or 1580_._129_._peg_._967 or 1580_._129_._peg_._993 or 1580_._129_._peg_._997) | -
salicin transport via PEP:Pyr PTS | Phosphoenolpyruvate [cytosol] + Salicin [extracellular] <=> Pyruvate [cytosol] + Salicin-6P [cytosol] | several | - | 1580_._129_._peg_._130 or 1580_._129_._peg_._1672 or 1580_._129_._peg_._2386 or 1580_._129_._peg_._559 | -
D-glucosamine transport via PEP:Pyr PTS | Phosphoenolpyruvate [cytosol] + GLUM [extracellular] <=> Pyruvate [cytosol] + D-Glucosamine phosphate [cytosol] | several | - | 1580_._129_._peg_._130 or 1580_._129_._peg_._1672 or 1580_._129_._peg_._2386 or 1580_._129_._peg_._559 | -
D-fructose transport via PEP:Pyr PTS | Phosphoenolpyruvate [cytosol] + D-Fructose [extracellular] <=> Pyruvate [cytosol] + D-fructose-1-phosphate [cytosol] | several | - | 1580_._129_._peg_._130 or 1580_._129_._peg_._1672 or 1580_._129_._peg_._2386 or 1580_._129_._peg_._559 | -
mannitol transport via PEP:Pyr PTS | Phosphoenolpyruvate [cytosol] + D-Mannitol [extracellular] <=> Pyruvate [cytosol] + D-mannitol-1-phosphate [cytosol] | several | - | 1580_._129_._peg_._130 or 1580_._129_._peg_._1672 or 1580_._129_._peg_._2386 or 1580_._129_._peg_._559 | -
maltose transport via PEP:Pyr PTS | Phosphoenolpyruvate [cytosol] + Maltose [extracellular] <=> Pyruvate [cytosol] + maltose-6-phosphate [cytosol] | several | - | 1580_._129_._peg_._130 or 1580_._129_._peg_._1672 or 1580_._129_._peg_._2386 or 1580_._129_._peg_._559 | -
sucrose transport via PEP:Pyr PTS | Phosphoenolpyruvate [cytosol] + Sucrose [extracellular] <=> Pyruvate [cytosol] + 6-Phosphosucrose [cytosol] | several | - | 1580_._129_._peg_._130 or 1580_._129_._peg_._1672 or 1580_._129_._peg_._2386 or 1580_._129_._peg_._559 | -
Galactitol transport via PEP:Pyr PTS | Phosphoenolpyruvate [cytosol] + Dulcose [extracellular] <=> Pyruvate [cytosol] + Galactitol 1-phosphate [cytosol] | several | - | 1580_._129_._peg_._130 or 1580_._129_._peg_._1672 or 1580_._129_._peg_._2386 or 1580_._129_._peg_._559 | -
N-Acetyl-D-glucosamine transport via PEP:Pyr PTS | Phosphoenolpyruvate [cytosol] + N-Acetyl-D-glucosamine [extracellular] <=> Pyruvate [cytosol] + N-Acetyl-D-glucosamine 6-phosphate [cytosol] | several | - | 1580_._129_._peg_._130 or 1580_._129_._peg_._1672 or 1580_._129_._peg_._2386 or 1580_._129_._peg_._559 | -
arbutin transport via PEP:Pyr PTS | Phosphoenolpyruvate [cytosol] + Ursin [extracellular] <=> Pyruvate [cytosol] + Arbutin-6P [cytosol] | several | - | 1580_._129_._peg_._130 or 1580_._129_._peg_._1672 or 1580_._129_._peg_._2386 or 1580_._129_._peg_._559 | -
D-sorbitol transport via PEP:Pyr PTS | Phosphoenolpyruvate [cytosol] + Sorbitol [extracellular] <=> Pyruvate [cytosol] + Sorbitol 6-phosphate [cytosol] | several | - | 1580_._129_._peg_._130 or 1580_._129_._peg_._1672 or 1580_._129_._peg_._2386 or 1580_._129_._peg_._559 | -
D-mannose transport via PEP:Pyr PTS | Phosphoenolpyruvate [cytosol] + D-Mannose [extracellular] <=> Pyruvate [cytosol] + D-mannose-6-phosphate [cytosol] | several | - | 1580_._129_._peg_._2717 or ((1580_._129_._peg_._130 or 1580_._129_._peg_._1672 or 1580_._129_._peg_._2386 or 1580_._129_._peg_._559) and 1580_._129_._peg_._2714 and 1580_._129_._peg_._2715 and 1580_._129_._peg_._2716) | -
D-glucose transport via PEP:Pyr PTS | D-Glucose [extracellular] + Phosphoenolpyruvate [cytosol] <=> Pyruvate [cytosol] + D-glucose-6-phosphate [cytosol] | several | - | 1580_._129_._peg_._130 or 1580_._129_._peg_._1672 or 1580_._129_._peg_._2386 or 1580_._129_._peg_._559 | -
trehalose transport via PEP:Pyr PTS | Phosphoenolpyruvate [cytosol] + TRHL [extracellular] <=> Pyruvate [cytosol] + Trehalose 6-phosphate [cytosol] | several | - | 1580_._129_._peg_._130 or 1580_._129_._peg_._1672 or 1580_._129_._peg_._2386 or 1580_._129_._peg_._559 | -
Cadmium-translocating P-type ATPase | H2O [cytosol] + ATP [cytosol] + Cd2+ [cytosol] => ADP [cytosol] + Phosphate [cytosol] + H+ [cytosol] + Cd2+ [extracellular] | several | 3.6.3.3, 3.6.3.46, 3.A.3.-.- | 1580_._129_._peg_._1488 or 1580_._129_._peg_._1492 | -
H2Ot5 | H2O [cytosol] => H2O [extracellular] | several | - | - | -
glycerol-3-phosphate transport in via proton symport | H+ [extracellular] + Glycerol-3-phosphate [extracellular] <=> H+ [cytosol] + Glycerol-3-phosphate [cytosol] | several | - | 1580_._129_._peg_._1463 or 1580_._129_._peg_._1878 or 1580_._129_._peg_._2554 | -
L-arabinose transport via proton symport | H+ [extracellular] + L-Arabinose [extracellular] <=> H+ [cytosol] + L-Arabinose [cytosol] | several | - | 1580_._129_._peg_._2225 | -
oligopeptide-transporting ATPase | H2O [cytosol] + ATP [cytosol] + Cys-Gly [extracellular] => ADP [cytosol] + Phosphate [cytosol] + H+ [cytosol] + Cys-Gly [cytosol] | several | 3.6.3.23, 3.A.1.5.- | (1580_._129_._peg_._1963 or 1580_._129_._peg_._970) or (1580_._129_._peg_._1961 or 1580_._129_._peg_._968) or (1580_._129_._peg_._1962 or 1580_._129_._peg_._971) or (1580_._129_._peg_._1010 or 1580_._129_._peg_._1011 or 1580_._129_._peg_._1229 or 1580_._129_._peg_._1736 or 1580_._129_._peg_._1958 or 1580_._129_._peg_._1959 or 1580_._129_._peg_._2064 or 1580_._129_._peg_._2077 or 1580_._129_._peg_._2078 or 1580_._129_._peg_._30 or 1580_._129_._peg_._588 or 1580_._129_._peg_._967 or 1580_._129_._peg_._993 or 1580_._129_._peg_._997) | -
D-gluconate transport via proton symport, reversible | H+ [extracellular] + GLCN [extracellular] <=> H+ [cytosol] + GLCN [cytosol] | several | - | 1580_._129_._peg_._1639 or 1580_._129_._peg_._1648 | -
Ammonia transport via diffusion | NH3 [extracellular] <=> NH3 [cytosol] | several | - | 1580_._129_._peg_._597 | -
arginine/ornithine antiporter | L-Arginine [extracellular] + Ornithine [cytosol] <=> L-Arginine [cytosol] + Ornithine [extracellular] | several | - | 1580_._129_._peg_._109 or 1580_._129_._peg_._1246 or 1580_._129_._peg_._2608 | -
nickel transport via ABC system | H2O [cytosol] + ATP [cytosol] + Ni2+ [extracellular] => ADP [cytosol] + Phosphate [cytosol] + H+ [cytosol] + Ni2+ [cytosol] | several | 3.6.3.24, 7.2.2.i | 1580_._129_._peg_._1043 | -
NMN permease | Nicotinamide ribonucleotide [extracellular] <=> Nicotinamide ribonucleotide [cytosol] | several | - | 1580_._129_._peg_._2502 | -
oligopeptide-transporting ATPase | H2O [cytosol] + ATP [cytosol] + Gly-Met [extracellular] => ADP [cytosol] + Phosphate [cytosol] + H+ [cytosol] + Gly-Met [cytosol] | several | 3.6.3.23, 3.A.1.5.- | (1580_._129_._peg_._1963 or 1580_._129_._peg_._970) or (1580_._129_._peg_._1961 or 1580_._129_._peg_._968) or (1580_._129_._peg_._1962 or 1580_._129_._peg_._971) or (1580_._129_._peg_._1010 or 1580_._129_._peg_._1011 or 1580_._129_._peg_._1229 or 1580_._129_._peg_._1736 or 1580_._129_._peg_._1958 or 1580_._129_._peg_._1959 or 1580_._129_._peg_._2064 or 1580_._129_._peg_._2077 or 1580_._129_._peg_._2078 or 1580_._129_._peg_._30 or 1580_._129_._peg_._588 or 1580_._129_._peg_._967 or 1580_._129_._peg_._993 or 1580_._129_._peg_._997) | -
phosphate-transporting ATPase | H2O [cytosol] + ATP [cytosol] + Phosphate [extracellular] <=> ADP [cytosol] + 2 Phosphate [cytosol] + H+ [cytosol] | several | 3.6.3.27, 3.A.1.7.-, 7.3.2.1 | (1580_._129_._peg_._1033 or 1580_._129_._peg_._294) and (1580_._129_._peg_._1034 or 1580_._129_._peg_._295) and (1580_._129_._peg_._1035 or 1580_._129_._peg_._296) and (1580_._129_._peg_._1036 or 1580_._129_._peg_._297 or 1580_._129_._peg_._298) | -
nonpolar-amino-acid-transporting ATPase | H2O [cytosol] + ATP [cytosol] + L-Methionine [extracellular] => ADP [cytosol] + Phosphate [cytosol] + L-Methionine [cytosol] + H+ [cytosol] | several | 3.6.3.22 | 1580_._129_._peg_._2066 and 1580_._129_._peg_._2068 | -
cytochrome oxidase bo3 (ubiquinol-8: 2.5 protons) | 0.5 O2 [cytosol] + 2.5 H+ [cytosol] + Ubiquinol-8 [cytosol] => H2O [cytosol] + 2.5 H+ [extracellular] + Ubiquinone-8 [cytosol] | several | - | 1580_._129_._peg_._419 and 1580_._129_._peg_._420 | -
Choline ABC transport | H2O [cytosol] + ATP [cytosol] + Choline sulfate [extracellular] => ADP [cytosol] + Phosphate [cytosol] + H+ [cytosol] + Choline sulfate [cytosol] | several | - | 1580_._129_._peg_._230 | -
zinc transport via ABC system | H2O [cytosol] + ATP [cytosol] + Zn2+ [extracellular] => ADP [cytosol] + Phosphate [cytosol] + Zn2+ [cytosol] + H+ [cytosol] | several | 3.A.1.15.-, 7.2.2.s | 1580_._129_._peg_._211 or 1580_._129_._peg_._940 or 1580_._129_._peg_._941 | -
choline transport via ABC system | H2O [cytosol] + ATP [cytosol] + Choline [extracellular] => ADP [cytosol] + Phosphate [cytosol] + H+ [cytosol] + Choline [cytosol] | several | - | 1580_._129_._peg_._230 | -
oligopeptide-transporting ATPase | H2O [cytosol] + ATP [cytosol] + ala-L-asp-L [extracellular] => ADP [cytosol] + Phosphate [cytosol] + H+ [cytosol] + ala-L-asp-L [cytosol] | several | 3.6.3.23, 3.A.1.5.- | (1580_._129_._peg_._1963 or 1580_._129_._peg_._970) or (1580_._129_._peg_._1961 or 1580_._129_._peg_._968) or (1580_._129_._peg_._1962 or 1580_._129_._peg_._971) or (1580_._129_._peg_._1010 or 1580_._129_._peg_._1011 or 1580_._129_._peg_._1229 or 1580_._129_._peg_._1736 or 1580_._129_._peg_._1958 or 1580_._129_._peg_._1959 or 1580_._129_._peg_._2064 or 1580_._129_._peg_._2077 or 1580_._129_._peg_._2078 or 1580_._129_._peg_._30 or 1580_._129_._peg_._588 or 1580_._129_._peg_._967 or 1580_._129_._peg_._993 or 1580_._129_._peg_._997) | -
2-dehydro-3-deoxy-D-gluconate transport via proton symport, reversible | H+ [extracellular] + 2-keto-3-deoxygluconate [extracellular] <=> H+ [cytosol] + 2-keto-3-deoxygluconate [cytosol] | several | - | 1580_._129_._peg_._865 | -
Gly-Phe ABC transporters | H2O [cytosol] + ATP [cytosol] + Gly-Phe [extracellular] => ADP [cytosol] + Phosphate [cytosol] + H+ [cytosol] + Gly-Phe [cytosol] | several | 3.A.1.5.- | (1580_._129_._peg_._1963 or 1580_._129_._peg_._970) or (1580_._129_._peg_._1961 or 1580_._129_._peg_._968) or (1580_._129_._peg_._1962 or 1580_._129_._peg_._971) or (1580_._129_._peg_._1010 or 1580_._129_._peg_._1011 or 1580_._129_._peg_._1229 or 1580_._129_._peg_._1736 or 1580_._129_._peg_._1958 or 1580_._129_._peg_._1959 or 1580_._129_._peg_._2064 or 1580_._129_._peg_._2077 or 1580_._129_._peg_._2078 or 1580_._129_._peg_._30 or 1580_._129_._peg_._588 or 1580_._129_._peg_._967 or 1580_._129_._peg_._993 or 1580_._129_._peg_._997) | -
D-serine transport via proton symport | H+ [extracellular] + D-Serine [extracellular] <=> H+ [cytosol] + D-Serine [cytosol] | several | 2.A.3.1.- | 1580_._129_._peg_._193 or 1580_._129_._peg_._2496 | -
4-aminobutyrate/glutamate antiport | L-Glutamate [extracellular] + GABA [cytosol] <=> L-Glutamate [cytosol] + GABA [extracellular] | several | - | 1580_._129_._peg_._376 | -
GLUt2 | L-Glutamate [extracellular] + H+ [extracellular] <=> L-Glutamate [cytosol] + H+ [cytosol] | several | - | 1580_._129_._peg_._674 | -
SERt2 | L-Serine [extracellular] + H+ [extracellular] <=> L-Serine [cytosol] + H+ [cytosol] | several | 2.A.42.-.- | 1580_._129_._peg_._193 or 1580_._129_._peg_._2496 | -
D-xylose transport in via proton symport | H+ [extracellular] + Xylose [extracellular] <=> H+ [cytosol] + Xylose [cytosol] | several | - | 1580_._129_._peg_._2225 or (1580_._129_._peg_._1269 or 1580_._129_._peg_._239 or 1580_._129_._peg_._82 or 1580_._129_._peg_._928) or (1580_._129_._peg_._162 or 1580_._129_._peg_._980) | -
D-methionine transport via ABC system | H2O [cytosol] + ATP [cytosol] + D-Methionine [extracellular] => ADP [cytosol] + Phosphate [cytosol] + H+ [cytosol] + D-Methionine [cytosol] | several | 7.4.2.j | 1580_._129_._peg_._2066 and 1580_._129_._peg_._2068 | -
Aspartate-H+ symport | L-Aspartate [extracellular] + H+ [extracellular] <=> L-Aspartate [cytosol] + H+ [cytosol] | several | - | 1580_._129_._peg_._674 | -
Butyro-betaine ABC transport | H2O [cytosol] + ATP [cytosol] + Butyro-betaine [extracellular] => ADP [cytosol] + Phosphate [cytosol] + H+ [cytosol] + Butyro-betaine [cytosol] | several | - | 1580_._129_._peg_._1502 and 1580_._129_._peg_._1502 and 1580_._129_._peg_._1503 | -
Gly-Cys ABC transporters | H2O [cytosol] + ATP [cytosol] + Gly-Cys [extracellular] => ADP [cytosol] + Phosphate [cytosol] + H+ [cytosol] + Gly-Cys [cytosol] | several | 3.A.1.5.- | (1580_._129_._peg_._1963 or 1580_._129_._peg_._970) or (1580_._129_._peg_._1961 or 1580_._129_._peg_._968) or (1580_._129_._peg_._1962 or 1580_._129_._peg_._971) or (1580_._129_._peg_._1010 or 1580_._129_._peg_._1011 or 1580_._129_._peg_._1229 or 1580_._129_._peg_._1736 or 1580_._129_._peg_._1958 or 1580_._129_._peg_._1959 or 1580_._129_._peg_._2064 or 1580_._129_._peg_._2077 or 1580_._129_._peg_._2078 or 1580_._129_._peg_._30 or 1580_._129_._peg_._588 or 1580_._129_._peg_._967 or 1580_._129_._peg_._993 or 1580_._129_._peg_._997) | -
Xanthine ion-coupled transport | H+ [extracellular] + XAN [extracellular] <=> H+ [cytosol] + XAN [cytosol] | several | 2.A.40.-.- | 1580_._129_._peg_._1059 or 1580_._129_._peg_._2504 | -
oligopeptide-transporting ATPase | H2O [cytosol] + ATP [cytosol] + Gly-Gln [extracellular] => ADP [cytosol] + Phosphate [cytosol] + H+ [cytosol] + Gly-Gln [cytosol] | several | 3.6.3.23, 3.A.1.5.- | (1580_._129_._peg_._1963 or 1580_._129_._peg_._970) or (1580_._129_._peg_._1961 or 1580_._129_._peg_._968) or (1580_._129_._peg_._1962 or 1580_._129_._peg_._971) or (1580_._129_._peg_._1010 or 1580_._129_._peg_._1011 or 1580_._129_._peg_._1229 or 1580_._129_._peg_._1736 or 1580_._129_._peg_._1958 or 1580_._129_._peg_._1959 or 1580_._129_._peg_._2064 or 1580_._129_._peg_._2077 or 1580_._129_._peg_._2078 or 1580_._129_._peg_._30 or 1580_._129_._peg_._588 or 1580_._129_._peg_._967 or 1580_._129_._peg_._993 or 1580_._129_._peg_._997) | -
allantoin transport in via proton symport | H+ [extracellular] + Allantoin [extracellular] <=> H+ [cytosol] + Allantoin [cytosol] | several | - | 1580_._129_._peg_._853 or 1580_._129_._peg_._99 | -
riboflavin transport in via proton symport | H+ [extracellular] + Riboflavin [extracellular] <=> H+ [cytosol] + Riboflavin [cytosol] | several | - | 1580_._129_._peg_._1776 | -
D-alanine transport via proton symport | H+ [extracellular] + D-Alanine [extracellular] <=> H+ [cytosol] + D-Alanine [cytosol] | several | 2.A.3.1.- | (1580_._129_._peg_._193 or 1580_._129_._peg_._2496) or (1580_._129_._peg_._193 or 1580_._129_._peg_._2496) | -
D-galactose transport in via proton symport | H+ [extracellular] + Galactose [extracellular] <=> H+ [cytosol] + Galactose [cytosol] | several | - | 1580_._129_._peg_._2225 or 1580_._129_._peg_._1637 | -
cytosine transport in via proton symport | H+ [extracellular] + Cytosine [extracellular] <=> H+ [cytosol] + Cytosine [cytosol] | several | - | 1580_._129_._peg_._853 or 1580_._129_._peg_._99 | -
Thiamine transporter | H+ [extracellular] + Thiamin [extracellular] <=> H+ [cytosol] + Thiamin [cytosol] | several | - | 1580_._129_._peg_._853 or 1580_._129_._peg_._99 | -
L-lysine reversible transport via proton symport | L-Lysine [extracellular] + H+ [extracellular] <=> L-Lysine [cytosol] + H+ [cytosol] | several | - | 1580_._129_._peg_._2194 | -
Glycine betaine transport via ABC system | H2O [cytosol] + ATP [cytosol] + BET [extracellular] => ADP [cytosol] + Phosphate [cytosol] + H+ [cytosol] + BET [cytosol] | several | 3.A.1.12.- | (1580_._129_._peg_._1502 and 1580_._129_._peg_._1502 and 1580_._129_._peg_._1503) or 1580_._129_._peg_._1503 | -
Gly-Try ABC transporters | H2O [cytosol] + ATP [cytosol] + Gly-Tyr [extracellular] => ADP [cytosol] + Phosphate [cytosol] + H+ [cytosol] + Gly-Tyr [cytosol] | several | 3.A.1.5.- | (1580_._129_._peg_._1963 or 1580_._129_._peg_._970) or (1580_._129_._peg_._1961 or 1580_._129_._peg_._968) or (1580_._129_._peg_._1962 or 1580_._129_._peg_._971) or (1580_._129_._peg_._1010 or 1580_._129_._peg_._1011 or 1580_._129_._peg_._1229 or 1580_._129_._peg_._1736 or 1580_._129_._peg_._1958 or 1580_._129_._peg_._1959 or 1580_._129_._peg_._2064 or 1580_._129_._peg_._2077 or 1580_._129_._peg_._2078 or 1580_._129_._peg_._30 or 1580_._129_._peg_._588 or 1580_._129_._peg_._967 or 1580_._129_._peg_._993 or 1580_._129_._peg_._997) | -
ATP phosphohydrolase (ferric-ion-transporting) | H2O [cytosol] + ATP [cytosol] + fe3 [extracellular] => ADP [cytosol] + Phosphate [cytosol] + H+ [cytosol] + fe3 [cytosol] | several | 3.6.3.30, 7.2.2.e | - | -
Proton sodium antiport | H+ [cytosol] + Na+ [extracellular] <=> H+ [extracellular] + Na+ [cytosol] | several | - | (1580_._129_._peg_._2446 or 1580_._129_._peg_._532 or 1580_._129_._peg_._901) or (1580_._129_._peg_._1965 or 1580_._129_._peg_._340) or (1580_._129_._peg_._1965 or 1580_._129_._peg_._340) | -
manganese transport in via proton symport | Mn2+ [extracellular] + H+ [extracellular] => Mn2+ [cytosol] + H+ [cytosol] | several | 2.A.55.-.- | 1580_._129_._peg_._105 or 1580_._129_._peg_._2708 or 1580_._129_._peg_._869 | -
cobalt transport in/out via permease (no H+) | Co2+ [cytosol] <=> Co2+ [extracellular] | several | - | 1580_._129_._peg_._1725 | -
arsenobetaine transport in via ABC system | H2O [cytosol] + ATP [cytosol] + ARSENOBETAINE [extracellular] => ADP [cytosol] + Phosphate [cytosol] + H+ [cytosol] + ARSENOBETAINE [cytosol] | several | - | 1580_._129_._peg_._1502 and 1580_._129_._peg_._1502 and 1580_._129_._peg_._1503 | -
L-methionine S-oxide transport via ABC system | H2O [cytosol] + ATP [cytosol] + L-Methionine S-oxide [extracellular] => ADP [cytosol] + Phosphate [cytosol] + H+ [cytosol] + L-Methionine S-oxide [cytosol] | several | - | 1580_._129_._peg_._2066 and 1580_._129_._peg_._2068 | -
Mercury (Hg+2) ABC transporter | H2O [cytosol] + ATP [cytosol] + Hg2+ [cytosol] => ADP [cytosol] + Phosphate [cytosol] + H+ [cytosol] + Hg2+ [extracellular] | several | - | 1580_._129_._peg_._1488 or 1580_._129_._peg_._1492 | -
oligopeptide-transporting ATPase | H2O [cytosol] + ATP [cytosol] + Ala-Leu [extracellular] => ADP [cytosol] + Phosphate [cytosol] + H+ [cytosol] + Ala-Leu [cytosol] | several | 3.6.3.23, 3.A.1.5.- | (1580_._129_._peg_._1963 or 1580_._129_._peg_._970) or (1580_._129_._peg_._1961 or 1580_._129_._peg_._968) or (1580_._129_._peg_._1962 or 1580_._129_._peg_._971) or (1580_._129_._peg_._1010 or 1580_._129_._peg_._1011 or 1580_._129_._peg_._1229 or 1580_._129_._peg_._1736 or 1580_._129_._peg_._1958 or 1580_._129_._peg_._1959 or 1580_._129_._peg_._2064 or 1580_._129_._peg_._2077 or 1580_._129_._peg_._2078 or 1580_._129_._peg_._30 or 1580_._129_._peg_._588 or 1580_._129_._peg_._967 or 1580_._129_._peg_._993 or 1580_._129_._peg_._997) | -
oligopeptide-transporting ATPase | H2O [cytosol] + ATP [cytosol] + gly-asp-L [extracellular] => ADP [cytosol] + Phosphate [cytosol] + H+ [cytosol] + gly-asp-L [cytosol] | several | 3.6.3.23 | (1580_._129_._peg_._1963 or 1580_._129_._peg_._970) or (1580_._129_._peg_._1961 or 1580_._129_._peg_._968) or (1580_._129_._peg_._1962 or 1580_._129_._peg_._971) or (1580_._129_._peg_._1010 or 1580_._129_._peg_._1011 or 1580_._129_._peg_._1229 or 1580_._129_._peg_._1736 or 1580_._129_._peg_._1958 or 1580_._129_._peg_._1959 or 1580_._129_._peg_._2064 or 1580_._129_._peg_._2077 or 1580_._129_._peg_._2078 or 1580_._129_._peg_._30 or 1580_._129_._peg_._588 or 1580_._129_._peg_._967 or 1580_._129_._peg_._993 or 1580_._129_._peg_._997) | -
cytochrome oxidase bd (menaquinol-8: 2 protons) | 0.5 O2 [cytosol] + 2 H+ [cytosol] + Menaquinol 8 [cytosol] => H2O [cytosol] + 2 H+ [extracellular] + Menaquinone 8 [cytosol] | several | - | 1580_._129_._peg_._419 or 1580_._129_._peg_._420 | -
Hypoxanthine ion-coupled transport | H+ [extracellular] + HYXN [extracellular] <=> H+ [cytosol] + HYXN [cytosol] | several | - | 1580_._129_._peg_._2767 | -
Crotono-betaine ABC transport | H2O [cytosol] + ATP [cytosol] + crotonobetaine [extracellular] => ADP [cytosol] + Phosphate [cytosol] + H+ [cytosol] + crotonobetaine [cytosol] | several | - | 1580_._129_._peg_._1502 and 1580_._129_._peg_._1502 and 1580_._129_._peg_._1503 | -
Dipeptide transport via ABC system (gly-pro-L) | H2O [cytosol] + ATP [cytosol] + gly-pro-L [extracellular] => ADP [cytosol] + Phosphate [cytosol] + H+ [cytosol] + gly-pro-L [cytosol] | several | 3.A.1.5.- | (1580_._129_._peg_._1963 or 1580_._129_._peg_._970) or (1580_._129_._peg_._1961 or 1580_._129_._peg_._968) or (1580_._129_._peg_._1962 or 1580_._129_._peg_._971) or (1580_._129_._peg_._1010 or 1580_._129_._peg_._1011 or 1580_._129_._peg_._1229 or 1580_._129_._peg_._1736 or 1580_._129_._peg_._1958 or 1580_._129_._peg_._1959 or 1580_._129_._peg_._2064 or 1580_._129_._peg_._2077 or 1580_._129_._peg_._2078 or 1580_._129_._peg_._30 or 1580_._129_._peg_._588 or 1580_._129_._peg_._967 or 1580_._129_._peg_._993 or 1580_._129_._peg_._997) | -
Gly-Leu ABC transporters | H2O [cytosol] + ATP [cytosol] + Gly-Leu [extracellular] => ADP [cytosol] + Phosphate [cytosol] + H+ [cytosol] + Gly-Leu [cytosol] | several | 3.A.1.5.- | (1580_._129_._peg_._1963 or 1580_._129_._peg_._970) or (1580_._129_._peg_._1961 or 1580_._129_._peg_._968) or (1580_._129_._peg_._1962 or 1580_._129_._peg_._971) or (1580_._129_._peg_._1010 or 1580_._129_._peg_._1011 or 1580_._129_._peg_._1229 or 1580_._129_._peg_._1736 or 1580_._129_._peg_._1958 or 1580_._129_._peg_._1959 or 1580_._129_._peg_._2064 or 1580_._129_._peg_._2077 or 1580_._129_._peg_._2078 or 1580_._129_._peg_._30 or 1580_._129_._peg_._588 or 1580_._129_._peg_._967 or 1580_._129_._peg_._993 or 1580_._129_._peg_._997) | -
O2 transport via diffusion | O2 [extracellular] <=> O2 [cytosol] | several | - | - | -
Dipeptide transport via ABC system (gly-glu) | H2O [cytosol] + ATP [cytosol] + gly-glu-L [extracellular] => ADP [cytosol] + Phosphate [cytosol] + H+ [cytosol] + gly-glu-L [cytosol] | several | - | (1580_._129_._peg_._1963 or 1580_._129_._peg_._970) or (1580_._129_._peg_._1961 or 1580_._129_._peg_._968) or (1580_._129_._peg_._1962 or 1580_._129_._peg_._971) or (1580_._129_._peg_._1010 or 1580_._129_._peg_._1011 or 1580_._129_._peg_._1229 or 1580_._129_._peg_._1736 or 1580_._129_._peg_._1958 or 1580_._129_._peg_._1959 or 1580_._129_._peg_._2064 or 1580_._129_._peg_._2077 or 1580_._129_._peg_._2078 or 1580_._129_._peg_._30 or 1580_._129_._peg_._588 or 1580_._129_._peg_._967 or 1580_._129_._peg_._993 or 1580_._129_._peg_._997) | -
oligopeptide-transporting ATPase | H2O [cytosol] + ATP [cytosol] + Ala-Gln [extracellular] => ADP [cytosol] + Phosphate [cytosol] + H+ [cytosol] + Ala-Gln [cytosol] | several | 3.6.3.23, 3.A.1.5.- | (1580_._129_._peg_._1963 or 1580_._129_._peg_._970) or (1580_._129_._peg_._1961 or 1580_._129_._peg_._968) or (1580_._129_._peg_._1962 or 1580_._129_._peg_._971) or (1580_._129_._peg_._1010 or 1580_._129_._peg_._1011 or 1580_._129_._peg_._1229 or 1580_._129_._peg_._1736 or 1580_._129_._peg_._1958 or 1580_._129_._peg_._1959 or 1580_._129_._peg_._2064 or 1580_._129_._peg_._2077 or 1580_._129_._peg_._2078 or 1580_._129_._peg_._30 or 1580_._129_._peg_._588 or 1580_._129_._peg_._967 or 1580_._129_._peg_._993 or 1580_._129_._peg_._997) | -
Uracil permease | H+ [extracellular] + Uracil [extracellular] <=> H+ [cytosol] + Uracil [cytosol] | several | 2.A.40.-.- | (1580_._129_._peg_._853 or 1580_._129_._peg_._99) or 1580_._129_._peg_._2210 | -
ATP phosphohydrolase (polar-amino-acid-importing) | H2O [cytosol] + ATP [cytosol] + L-Glutamine [extracellular] => ADP [cytosol] + Phosphate [cytosol] + L-Glutamine [cytosol] + H+ [cytosol] | several | 3.6.3.21, 7.4.2.1 | 1580_._129_._peg_._1953 or 1580_._129_._peg_._330 | -
Dipeptide transport via ABC system (met-ala) | H2O [cytosol] + ATP [cytosol] + met-L-ala-L [extracellular] => ADP [cytosol] + Phosphate [cytosol] + H+ [cytosol] + met-L-ala-L [cytosol] | several | 3.A.1.5.- | (1580_._129_._peg_._1963 or 1580_._129_._peg_._970) or (1580_._129_._peg_._1961 or 1580_._129_._peg_._968) or (1580_._129_._peg_._1962 or 1580_._129_._peg_._971) or (1580_._129_._peg_._1010 or 1580_._129_._peg_._1011 or 1580_._129_._peg_._1229 or 1580_._129_._peg_._1736 or 1580_._129_._peg_._1958 or 1580_._129_._peg_._1959 or 1580_._129_._peg_._2064 or 1580_._129_._peg_._2077 or 1580_._129_._peg_._2078 or 1580_._129_._peg_._30 or 1580_._129_._peg_._588 or 1580_._129_._peg_._967 or 1580_._129_._peg_._993 or 1580_._129_._peg_._997) | -
Dipeptide transport via ABC system (gly-asn) | H2O [cytosol] + ATP [cytosol] + gly-asn-L [extracellular] => ADP [cytosol] + Phosphate [cytosol] + H+ [cytosol] + gly-asn-L [cytosol] | several | 3.A.1.5.- | (1580_._129_._peg_._1963 or 1580_._129_._peg_._970) or (1580_._129_._peg_._1961 or 1580_._129_._peg_._968) or (1580_._129_._peg_._1962 or 1580_._129_._peg_._971) or (1580_._129_._peg_._1010 or 1580_._129_._peg_._1011 or 1580_._129_._peg_._1229 or 1580_._129_._peg_._1736 or 1580_._129_._peg_._1958 or 1580_._129_._peg_._1959 or 1580_._129_._peg_._2064 or 1580_._129_._peg_._2077 or 1580_._129_._peg_._2078 or 1580_._129_._peg_._30 or 1580_._129_._peg_._588 or 1580_._129_._peg_._967 or 1580_._129_._peg_._993 or 1580_._129_._peg_._997) | -
Potassium uptake | K+ [extracellular] <=> K+ [cytosol] | several | 1.A.1.-.- | 1580_._129_._peg_._2251 | -
Lactose transport via proton symport | H+ [extracellular] + LACT [extracellular] <=> H+ [cytosol] + LACT [cytosol] | several | - | 1580_._129_._peg_._2614 | -
oligopeptide-transporting ATPase | H2O [cytosol] + ATP [cytosol] + Ala-His [extracellular] => ADP [cytosol] + Phosphate [cytosol] + H+ [cytosol] + Ala-His [cytosol] | several | 3.6.3.23, 3.A.1.5.- | (1580_._129_._peg_._1963 or 1580_._129_._peg_._970) or (1580_._129_._peg_._1961 or 1580_._129_._peg_._968) or (1580_._129_._peg_._1962 or 1580_._129_._peg_._971) or (1580_._129_._peg_._1010 or 1580_._129_._peg_._1011 or 1580_._129_._peg_._1229 or 1580_._129_._peg_._1736 or 1580_._129_._peg_._1958 or 1580_._129_._peg_._1959 or 1580_._129_._peg_._2064 or 1580_._129_._peg_._2077 or 1580_._129_._peg_._2078 or 1580_._129_._peg_._30 or 1580_._129_._peg_._588 or 1580_._129_._peg_._967 or 1580_._129_._peg_._993 or 1580_._129_._peg_._997) | -
thiamine transport via ABC system | H2O [cytosol] + ATP [cytosol] + Thiamin [extracellular] => ADP [cytosol] + Phosphate [cytosol] + H+ [cytosol] + Thiamin [cytosol] | several | 7.6.2.p | 1580_._129_._peg_._1437 and 1580_._129_._peg_._1438 | -
CO2 transporter via diffusion | CO2 [extracellular] <=> CO2 [cytosol] | several | - | - | -
Transport of putrescine, extracellular | H+ [extracellular] + Putrescine [extracellular] => H+ [cytosol] + Putrescine [cytosol] | several | - | - | -
spermidine transport via ABC system | H2O [cytosol] + ATP [cytosol] + Spermidine [extracellular] => ADP [cytosol] + Phosphate [cytosol] + H+ [cytosol] + Spermidine [cytosol] | several | 3.6.3.31 | - | -
Branched chain amino acid:H+ symporter (Isoleucine) | H+ [extracellular] + L-Isoleucine [extracellular] => H+ [cytosol] + L-Isoleucine [cytosol] | several | - | - | -
Menaquinone transport | Menaquinone 7 [extracellular] => Menaquinone 7 [cytosol] | several | - | - | -
Octadecanoate transport via proton symport | H+ [extracellular] + ocdca [extracellular] => H+ [cytosol] + ocdca [cytosol] | several | - | - | -
L-tryptophan transport in via proton symport | L-Tryptophan [extracellular] + H+ [extracellular] => L-Tryptophan [cytosol] + H+ [cytosol] | several | 2.A.3.1.- | - | -
Heme transport via ABC system | H2O [cytosol] + ATP [cytosol] + Heme [extracellular] => ADP [cytosol] + Phosphate [cytosol] + Heme [cytosol] + H+ [cytosol] | several | - | - | -
M-diaminopimelic acid ABC transport | H2O [cytosol] + ATP [cytosol] + meso-2,6-Diaminopimelate [extracellular] => ADP [cytosol] + Phosphate [cytosol] + H+ [cytosol] + meso-2,6-Diaminopimelate [cytosol] | several | 7.4.2.- | - | -
chlorideion transport out via diffusion | Cl- [extracellular] => Cl- [cytosol] | several | - | - | -
calcium transport in/out via proton antiporter | Ca2+ [extracellular] + H+ [cytosol] => Ca2+ [cytosol] + H+ [extracellular] | several | 2.A.19.-.- | - | -
NADH dehydrogenase (demethylmenaquinone-8 & 2.8 protons) | NAD [cytosol] + 2.8 H+ [extracellular] + 2-Demethylmenaquinol 8 [cytosol] => NADH [cytosol] + 3.8 H+ [cytosol] + 2-Demethylmenaquinone 8 [cytosol] | several | 1.6.5.3 | - | -
ATP phosphohydrolase (polar-amino-acid-importing) | H2O [cytosol] + ATP [cytosol] + L-Arginine [extracellular] => ADP [cytosol] + Phosphate [cytosol] + L-Arginine [cytosol] + H+ [cytosol] | several | 3.6.3.21, 3.A.1.3.- | - | -
L-valine transport in via proton symport | H+ [extracellular] + L-Valine [extracellular] => H+ [cytosol] + L-Valine [cytosol] | several | - | - | -
Pantothenate sodium symporter | PAN [extracellular] + Na+ [extracellular] => PAN [cytosol] + Na+ [cytosol] | several | - | - | -
folate transport via proton simport | H+ [extracellular] + Folate [extracellular] => H+ [cytosol] + Folate [cytosol] | several | - | - | -
Hexadecanoate transport via proton symport | H+ [extracellular] + Palmitate [extracellular] => H+ [cytosol] + Palmitate [cytosol] | several | - | - | -
Copper transport via ABC system | H2O [cytosol] + ATP [cytosol] + Cu2+ [extracellular] => ADP [cytosol] + Phosphate [cytosol] + Cu2+ [cytosol] + H+ [cytosol] | several | - | 1580_._129_._peg_._1488 or 1580_._129_._peg_._1492 | -
Copper-transporting ATPase | H2O [cytosol] + ATP [cytosol] + Cu2+ [cytosol] => ADP [cytosol] + Phosphate [cytosol] + Cu2+ [extracellular] + H+ [cytosol] | several | 3.6.3.-, 3.6.3.4, 3.A.3.-.- | 1580_._129_._peg_._1488 or 1580_._129_._peg_._1492 | -
Mg2+-importing ATPase | H2O [cytosol] + ATP [cytosol] + Mg [extracellular] => ADP [cytosol] + Phosphate [cytosol] + H+ [cytosol] + Mg [cytosol] | several | 3.6.3.2, 7.2.2.m | - | -
magnesium transport in/out via permease (no H+) | Mg [cytosol] <=> Mg [extracellular] | several | 1.A.35.-.- | 1580_._129_._peg_._1725 | -

Genes: 1580_._129_._peg_._419, 1580_._129_._peg_._2066, 1580_._129_._peg_._2068, 1580_._129_._peg_._1488, 1580_._129_._peg_._1492, 1580_._129_._peg_._193, 1580_._129_._peg_._2496, 1580_._129_._peg_._1963, 1580_._129_._peg_._970, 1580_._129_._peg_._1961, 1580_._129_._peg_._968, 1580_._129_._peg_._1962, 1580_._129_._peg_._971, 1580_._129_._peg_._1010, 1580_._129_._peg_._1011, 1580_._129_._peg_._1229, 1580_._129_._peg_._1736, 1580_._129_._peg_._1958, 1580_._129_._peg_._1959, 1580_._129_._peg_._2064, 1580_._129_._peg_._2077, 1580_._129_._peg_._2078, 1580_._129_._peg_._30, 1580_._129_._peg_._588, 1580_._129_._peg_._967, 1580_._129_._peg_._993, 1580_._129_._peg_._997, 1580_._129_._peg_._130, 1580_._129_._peg_._1672, 1580_._129_._peg_._2386, 1580_._129_._peg_._559, 1580_._129_._peg_._1463, 1580_._129_._peg_._1878, 1580_._129_._peg_._2554, 1580_._129_._peg_._2225, 1580_._129_._peg_._1639, 1580_._129_._peg_._1648, 1580_._129_._peg_._597, 1580_._129_._peg_._109, 1580_._129_._peg_._1246, 1580_._129_._peg_._2608, 1580_._129_._peg_._1043, 1580_._129_._peg_._2502, 1580_._129_._peg_._1033, 1580_._129_._peg_._294, 1580_._129_._peg_._1034, 1580_._129_._peg_._295, 1580_._129_._peg_._1035, 1580_._129_._peg_._296, 1580_._129_._peg_._1036, 1580_._129_._peg_._297, 1580_._129_._peg_._298, 1580_._129_._peg_._420, 1580_._129_._peg_._230, 1580_._129_._peg_._211, 1580_._129_._peg_._940, 1580_._129_._peg_._941, 1580_._129_._peg_._865, 1580_._129_._peg_._376, 1580_._129_._peg_._1269, 1580_._129_._peg_._239, 1580_._129_._peg_._82, 1580_._129_._peg_._928, 1580_._129_._peg_._162, 1580_._129_._peg_._980, 1580_._129_._peg_._674, 1580_._129_._peg_._1502, 1580_._129_._peg_._1503, 1580_._129_._peg_._1059, 1580_._129_._peg_._2504, 1580_._129_._peg_._853, 1580_._129_._peg_._99, 1580_._129_._peg_._1776, 1580_._129_._peg_._1637, 1580_._129_._peg_._2717, 1580_._129_._peg_._2714, 1580_._129_._peg_._2715, 1580_._129_._peg_._2716, 1580_._129_._peg_._2194, 1580_._129_._peg_._2446, 1580_._129_._peg_._532, 1580_._129_._peg_._901, 1580_._129_._peg_._1965, 1580_._129_._peg_._340, 1580_._129_._peg_._105, 1580_._129_._peg_._2708, 1580_._129_._peg_._869, 1580_._129_._peg_._1725, 1580_._129_._peg_._2767, 1580_._129_._peg_._2210, 1580_._129_._peg_._1953, 1580_._129_._peg_._330, 1580_._129_._peg_._2251, 1580_._129_._peg_._2614, 1580_._129_._peg_._1437, 1580_._129_._peg_._1438

Subsystem: Transport